Pathway: Naphthalene degradation - Devosia sp. MC521
KEGG pathway devo00626
Organism: Devosia sp. MC521 (Prokaryotes > Bacteria > Alphaproteobacteria > Devosia)
Derived from the reference map by orthology, which does not show that the pathway is active here.
Class: Metabolism > Xenobiotics biodegradation and metabolism

Reactions:
1-Hydroxymethylnaphthalene => 1-Naphthaldehyde. 1-Hydroxymethylnaphthalene + NAD+ <=> 1-Naphthaldehyde + NADH + H+ (R06917, EC 1.1.1.1). Catalysed by S-(hydroxymethyl)glutathione dehydrogenase / alcohol dehydrogenase: H4N61_10440.
(2-Naphthyl)methanol => 2-Naphthaldehyde. (2-Naphthyl)methanol + NAD+ <=> 2-Naphthaldehyde + NADH + H+ (R06927, EC 1.1.1.1). Catalysed by S-(hydroxymethyl)glutathione dehydrogenase / alcohol dehydrogenase: H4N61_10440.
